One subsystem of R_gnavus (DriesClose/Validation-PaRMMoSaHN), a genome-scale metabolic model of an organism or community that the file does not name: 4 reactions and 2 genes.

1. UDPglucose 4-epimerase, EC 5.1.3.2
   UDP-glucose <-> UDP-galactose  (cytosol)
   Genes: BPNJPA_06385

2. UDP-D-galactopyranose furanomutase, EC 5.4.99.9
   UDP-galactose <-> UDP-D-galacto-1,4-furanose  (cytosol)
   Genes: BPNJPA_00660

3. UDP-N-acetyl-D-glucosamine 4-epimerase, EC 5.1.3.7
   UDP-N-acetylglucosamine <-> UDP-N-acetyl-D-galactosamine  (cytosol)
   Genes: BPNJPA_06385

4. dTDPglucose 4-epimerase, EC 5.1.3.2
   dTDPglucose <-> dTDP-galactose  (cytosol)
   Genes: BPNJPA_06385

Genes: BPNJPA_06385, BPNJPA_00660

Subsystem: mycolyl-arabinogalactan-peptidoglycan complex biosynthesis